A KEGG organism pathway
Organism: Borreliella afzelii K78 (Prokaryotes > Bacteria > Spirochaetota > Borreliella)
The steps and any description are KEGG's general ones. This genome's genes are matched to them by orthology.

Reaction sequence 1:
(1) beta-D-Glucose 6-phosphate <=> D-Glucono-1,5-lactone 6-phosphate. beta-D-Glucose 6-phosphate + NADP+ <=> D-Glucono-1,5-lactone 6-phosphate + NADPH + H+ (R02736, EC 1.1.1.363, 1.1.1.49). Catalysed by glucose-6-phosphate 1-dehydrogenase: zwf (BAFK78_645). Alternatively: beta-D-Glucose 6-phosphate + NAD+ <=> D-Glucono-1,5-lactone 6-phosphate + NADH + H+ (R10907, EC 1.1.1.363). Catalysed by glucose-6-phosphate 1-dehydrogenase: zwf.
(2) D-Glucono-1,5-lactone 6-phosphate <=> 6-Phospho-D-gluconate. D-Glucono-1,5-lactone 6-phosphate + H2O <=> 6-Phospho-D-gluconate (R02035, EC 3.1.1.31). Catalysed by 6-phosphogluconolactonase: pgl (BAFK78_221).
(3) 6-Phospho-D-gluconate <=> D-Ribulose 5-phosphate. 6-Phospho-D-gluconate + NADP+ <=> D-Ribulose 5-phosphate + CO2 + NADPH + H+ (R01528, EC 1.1.1.44). Catalysed by 6-phosphogluconate dehydrogenase: gnd (BAFK78_561). Alternatively: 6-Phospho-D-gluconate + NAD+ <=> D-Ribulose 5-phosphate + CO2 + NADH + H+ (R10221, EC 1.1.1.343). Catalysed by 6-phosphogluconate dehydrogenase: gnd.

Reaction sequence 2:
(1) Acetyl-CoA <=> Acetyl phosphate. Acetyl-CoA + Orthophosphate <=> CoA + Acetyl phosphate (R00230, EC 2.3.1.8). Catalysed by phosphate acetyltransferase: pta (BAFK78_591).
(2) Acetyl phosphate <=> Acetate. ATP + Acetate <=> ADP + Acetyl phosphate (R00315, EC 2.7.2.1). Catalysed by acetate kinase: ackA (BAFK78_629).

Reaction sequence 3 (genes listed for only part of it):
(1) beta-D-Glucose 6-phosphate <=> D-Glucono-1,5-lactone 6-phosphate. Reaction R02736 (zwf), as in step 1 of reaction sequence 1. Alternatively: Reaction R10907 (zwf), as in step 1 of reaction sequence 1.
(2) D-Glucono-1,5-lactone 6-phosphate <=> 6-Phospho-D-gluconate. Reaction R02035 (pgl), as in step 2 of reaction sequence 1.
(3) 6-Phospho-D-gluconate <=> D-Ribulose 5-phosphate. Reaction R01528 (gnd), as in step 3 of reaction sequence 1. Alternatively: Reaction R10221 (gnd), as in step 3 of reaction sequence 1.
(4) D-Ribulose 5-phosphate <=> D-Xylulose 5-phosphate. Reaction R01529. No gene is listed for this step.
(5) From the product of step 3: D-Ribulose 5-phosphate <=> D-Ribose 5-phosphate. D-Ribose 5-phosphate <=> D-Ribulose 5-phosphate (R01056, EC 5.3.1.6). Catalysed by ribose 5-phosphate isomerase A: rpiA (BAFK78_666).
(6) D-Ribose 5-phosphate + D-Xylulose 5-phosphate <=> Sedoheptulose 7-phosphate + D-Glyceraldehyde 3-phosphate. Reaction R01641. No gene is listed for this step.
(7) Sedoheptulose 7-phosphate + D-Glyceraldehyde 3-phosphate <=> D-Erythrose 4-phosphate + D-Fructose 6-phosphate. Reaction R08575. No gene is listed for this step.
(8) D-Erythrose 4-phosphate + D-Xylulose 5-phosphate <=> D-Fructose 6-phosphate + D-Glyceraldehyde 3-phosphate. Reaction R01067. No gene is listed for this step.
(9) D-Fructose 6-phosphate <=> alpha-D-Glucose 6-phosphate. alpha-D-Glucose 6-phosphate <=> D-Fructose 6-phosphate (R13199, EC 5.3.1.9). Catalysed by glucose-6-phosphate isomerase: pgi (BAFK78_741).
(10) alpha-D-Glucose 6-phosphate <=> beta-D-Glucose 6-phosphate (R02739, EC 5.3.1.9). Catalysed by glucose-6-phosphate isomerase: pgi.

Reaction sequence 4 (genes listed for only part of it):
(1) D-Ribulose 5-phosphate + Formaldehyde <=> D-arabino-Hex-3-ulose 6-phosphate. Reaction R05338. No gene is listed for this step.
(2) D-arabino-Hex-3-ulose 6-phosphate <=> D-Fructose 6-phosphate. Reaction R05339. No gene is listed for this step.
(3) D-Fructose 6-phosphate <=> D-Fructose 1,6-bisphosphate. ATP + D-Fructose 6-phosphate <=> ADP + D-Fructose 1,6-bisphosphate (R00756, EC 2.7.1.11). Catalysed by 6-phosphofructokinase 1: pfk6 (BAFK78_738).
(4) D-Fructose 1,6-bisphosphate <=> D-Glyceraldehyde 3-phosphate. D-Fructose 1,6-bisphosphate <=> Glycerone phosphate + D-Glyceraldehyde 3-phosphate (R01068, EC 4.1.2.13). Catalysed by fructose-bisphosphate aldolase, class II: fbaA (BAFK78_443).

Further reactions:
- Acetoacetyl-CoA <=> Acetyl-CoA. 2 Acetyl-CoA <=> CoA + Acetoacetyl-CoA (R00238, EC 2.3.1.9). Catalysed by acetyl-CoA C-acetyltransferase: BAFK78_107.
- 3-Phospho-D-glycerate <=> 3-Phospho-D-glyceroyl phosphate. ATP + 3-Phospho-D-glycerate <=> ADP + 3-Phospho-D-glyceroyl phosphate (R01512, EC 2.7.2.3). Catalysed by phosphoglycerate kinase: pgk (BAFK78_055).
- 3-Phospho-D-glyceroyl phosphate <=> D-Glyceraldehyde 3-phosphate. D-Glyceraldehyde 3-phosphate + Orthophosphate + NAD+ <=> 3-Phospho-D-glyceroyl phosphate + NADH + H+ (R01061, EC 1.2.1.12). Catalysed by glyceraldehyde 3-phosphate dehydrogenase (phosphorylating): gap (BAFK78_056).
- D-Glyceraldehyde 3-phosphate <=> Glycerone phosphate (R01015, EC 5.3.1.1). Catalysed by triosephosphate isomerase (TIM): tpiA (BAFK78_054).
- D-Erythrose 4-phosphate + Glycerone phosphate <=> Sedoheptulose 1,7-bisphosphate. Sedoheptulose 1,7-bisphosphate <=> Glycerone phosphate + D-Erythrose 4-phosphate (R01829, EC 4.1.2.13). Catalysed by fructose-bisphosphate aldolase, class II: fbaA.
- Glycine <=> L-Serine. 5,10-Methylenetetrahydrofolate + Glycine + H2O <=> Tetrahydrofolate + L-Serine (R00945, EC 2.1.2.1). Catalysed by glycine hydroxymethyltransferase: glyA (BAFK78_603).
- 2-Phospho-D-glycerate <=> Phosphoenolpyruvate. 2-Phospho-D-glycerate <=> Phosphoenolpyruvate + H2O (R00658, EC 4.2.1.11). Catalysed by enolase 1/2/3: eno (BAFK78_330).
- 10-Formyltetrahydrofolate <=> 5,10-Methenyltetrahydrofolate. 5,10-Methenyltetrahydrofolate + H2O <=> 10-Formyltetrahydrofolate + H+ (R01655, EC 3.5.4.9). Catalysed by methylenetetrahydrofolate dehydrogenase (NADP+) / methenyltetrahydrofolate cyclohydrolase: folD (BAFK78_026).
- 5,10-Methenyltetrahydrofolate <=> 5,10-Methylenetetrahydrofolate. 5,10-Methylenetetrahydrofolate + NADP+ <=> 5,10-Methenyltetrahydrofolate + NADPH (R01220, EC 1.5.1.5). Catalysed by methylenetetrahydrofolate dehydrogenase (NADP+) / methenyltetrahydrofolate cyclohydrolase: folD.
- Pyruvate <=> Phosphoenolpyruvate. ATP + Pyruvate <=> ADP + Phosphoenolpyruvate (R00200, EC 2.7.1.40). Catalysed by pyruvate kinase: pyk (BAFK78_341).
- L-Glutamate <=> L-Glutamyl-tRNA(Glu). tRNA(Glu) + L-Glutamate + ATP <=> L-Glutamyl-tRNA(Glu) + Diphosphate + AMP (R05578, EC 6.1.1.17). Catalysed by glutamyl-tRNA synthetase: gltX (BAFK78_364).
- Glycerone phosphate <=> Methylglyoxal. Glycerone phosphate <=> Methylglyoxal + Orthophosphate (R01016, EC 4.2.3.3). Catalysed by methylglyoxal synthase: mgsA (BAFK78_356).
- D-Fructose 6-phosphate <=> D-Fructose 1,6-bisphosphate. Diphosphate + D-Fructose 6-phosphate <=> Orthophosphate + D-Fructose 1,6-bisphosphate (R00764, EC 2.7.1.90). Catalysed by diphosphate-dependent phosphofructokinase: BAFK78_020.
- D-Ribose 5-phosphate <=> 5-Phospho-alpha-D-ribose 1-diphosphate. ATP + D-Ribose 5-phosphate <=> AMP + 5-Phospho-alpha-D-ribose 1-diphosphate (R01049, EC 2.7.6.1). Catalysed by ribose-phosphate pyrophosphokinase: prs (BAFK78_544).
- L-Serine <=> 5,10-Methylenetetrahydromethanopterin. L-Serine + 5,6,7,8-Tetrahydromethanopterin <=> 5,10-Methylenetetrahydromethanopterin + Glycine + H2O (R09099, EC 2.1.2.1). Catalysed by glycine hydroxymethyltransferase: glyA.
- 2-Phospho-D-glycerate <=> 3-Phospho-D-glycerate (R01518, EC 5.4.2.11). Catalysed by 2,3-bisphosphoglycerate-dependent phosphoglycerate mutase: gpmA (BAFK78_667).
- alpha-D-Glucose 6-phosphate <=> beta-D-Fructose 6-phosphate (R02740, EC 5.3.1.9). Catalysed by glucose-6-phosphate isomerase: pgi.
- 3'-Phosphoadenylyl sulfate <=> Adenylyl sulfate. 3'-Phosphoadenylyl sulfate + H2O <=> Adenylyl sulfate + Orthophosphate (R00508, EC 3.1.3.7). Catalysed by bifunctional oligoribonuclease and PAP phosphatase NrnA: BAFK78_625.
- Hydrogen sulfide <=> Sulfur. Hydrogen sulfide + NAD+ <=> Sulfur + NADH + H+ (R10419, EC 1.8.1.18). Catalysed by CoA-dependent NAD(P)H sulfur oxidoreductase: cdr (BAFK78_739).
- Hydrogen sulfide <=> Sulfur. Hydrogen sulfide + NADP+ <=> Sulfur + NADPH + H+ (R10438, EC 1.8.1.18). Catalysed by CoA-dependent NAD(P)H sulfur oxidoreductase: cdr.
- Thiosulfate <=> Sulfite. Thiosulfate + Cyanide ion <=> Sulfite + Thiocyanate (R01931, EC 2.8.1.1). Catalysed by thiosulfate sulfurtransferase: glpE (BAFK78_016).
- D-Glucose 1-phosphate <=> UDP-glucose. UTP + D-Glucose 1-phosphate <=> Diphosphate + UDP-glucose (R00289, EC 2.7.7.9). Catalysed by UTP--glucose-1-phosphate uridylyltransferase: BAFK78_003, galU (BAFK78_205).
- D-Fructose 1-phosphate <=> Glycerone phosphate. D-Fructose 1-phosphate <=> Glycerone phosphate + D-Glyceraldehyde (R02568, EC 4.1.2.13). Catalysed by fructose-bisphosphate aldolase, class II: fbaA.
- D-Glucose 1-phosphate <=> alpha-D-Glucose 6-phosphate (R00959, EC 5.4.2.2). Catalysed by phosphoglucomutase: BAFK78_004.
- Benzoyl phosphate <=> Benzoate. Benzoyl phosphate + H2O <=> Benzoate + Orthophosphate (R01421, EC 3.6.1.7). Catalysed by acylphosphatase: BAFK78_B001.
- (S)-Lactate <=> Pyruvate. (S)-Lactate + NAD+ <=> Pyruvate + NADH + H+ (R00703, EC 1.1.1.27). Catalysed by L-lactate dehydrogenase: ldh (BAFK78_085).
- D-Fructose <=> D-Fructose 1-phosphate. Protein N(pi)-phospho-L-histidine + D-Fructose <=> Protein histidine + D-Fructose 1-phosphate (R03232, EC 2.7.1.202). Catalysed by fructose PTS system EIIBC or EIIC component: fruA (BAFK78_404), fruA-1 (BAFK78_637).

The pathway described above: Microbial metabolism in diverse environments - Borreliella afzelii K78
KEGG pathway bafe01120
Class: Pathway map

Modules complete in this genome:
- Pentose phosphate pathway, oxidative phase, glucose-6P => ribulose-5P (M00006)
- Phosphate acetyltransferase-acetate kinase pathway, acetyl-CoA => acetate (M00579)
- Sulfur reduction, sulfur => sulfide (M00986)
